One subsystem of AGORA2 Helicobacter pylori GAM103Bi, a genome-scale metabolic model of Helicobacter pylori GAM103Bi, version 2.01: 8 reactions and 7 genes.
Reactions are grouped by the subsystem they have in other AGORA2 strains.

1. 8-amino-7-oxononanoate synthase, EC 2.3.1.47
   L-alanine + H+ + Pimeloyl-CoA <-> 8-Amino-7-oxononanoate + CO2 + CoA  (cytoplasm)

2. adenosylmethionine-8-amino-7-oxononanoate transaminase, EC 2.6.1.62
   8-Amino-7-oxononanoate + S-Adenosyl-L-methionine <-> S-Adenosyl-4-methylthio-2-oxobutanoate + 7,8-Diaminononanoate  (cytoplasm)
   Genes: 1159021.3.346.peg

3. dethiobiotin synthase, EC 6.3.3.3
   ATP + CO2 + 7,8-Diaminononanoate -> ADP + Dethiobiotin + 3 H+ + phosphate  (cytoplasm)
   Genes: 1159021.3.620.peg

4. Biotin synthase, EC 2.8.1.6
   S-Adenosyl-L-methionine + Dethiobiotin + Sulfur -> Biotin + 5-Deoxyadenosine + H+ + L-methionine  (cytoplasm)
   Genes: 1159021.3.1144.peg

5. Biotin sulfoxide reductase, EC 1.-.-.-
   d-biotin d-sulfoxide + H+ + NADH -> Biotin + H2O + NAD+  (cytoplasm)
   Genes: HMPREF1393_RS08185

6. Biotin sulfoxide reductase, EC 1.-.-.-
   d-biotin d-sulfoxide + H+ + NADPH -> Biotin + H2O + NADP+  (cytoplasm)
   Genes: HMPREF1393_RS08185

7. biotin-carboxyl-carrier-protein:carbon-dioxide ligase (ADP-forming)
   Holocarboxylase (biotin covalent bound to Lys residue of apoC) + ATP + Bicarbonate -> ADP + Carboxybiotin-carboxyl-carrier protein + H+ + phosphate  (cytoplasm)
   Genes: unknown gene and HMPREF1393_RS08035 and unknown gene and HMPREF1393_RS08040

8. Malonyl-CoA methyltransferase BioC, EC 2.1.1.197
   S-Adenosyl-L-methionine + Malonyl-CoA -> S-Adenosyl-L-homocysteine + Malonyl-CoA methyl ester  (cytoplasm)
   Genes: 1159021.3.1499_2.peg

Subsystem: Biotin metabolism